Achromobacter xylosoxidans GCA_001566985.1 (cristalzucsd/Achromobacter_xylosoxidans): Citric Acid Cycle
Organism: Achromobacter xylosoxidans
9 reactions and 21 genes.
The model file names no subsystems; reactions are grouped by the subsystem or pathway that their identifiers have in BiGG, VMH, KEGG or MetaCyc, so a group may be only a fragment of its pathway.

reaction | equation | compartment | EC | gene rule | PMID
FRD3: Fumarate reductase | Fumarate + 2-Demethylmenaquinol 8 → 2-Demethylmenaquinone 8 + Succinate | cytoplasm | 1.3.99.1 | G_KXJ63934__46__1 [KXJ63934.1] or G_KXJ67141__46__1 [KXJ67141.1] or G_KXJ67141__46__1 [KXJ67141.1] | -
SUCOAS: Succinyl-CoA synthetase (ADP-forming) | ATP + Succinate + CoA ⇌ ADP + Phosphate + Succinyl-CoA | cytoplasm | 6.2.1.5 | G_KXJ67735__46__1 [KXJ67735.1] and G_KXJ67734__46__1 [KXJ67734.1] | -
FUM: Fumarase | Fumarate + H2O ⇌ L-Malate | cytoplasm | 4.2.1.2 | G_KXJ64786__46__1 [KXJ64786.1] or G_KXJ64786__46__1 [KXJ64786.1] or G_KXJ64786__46__1 [KXJ64786.1] | -
MDH: Malate dehydrogenase | NAD+ + L-Malate ⇌ H+ + Oxaloacetate + NADH | cytoplasm | 1.1.1.37, 1.1.1.299 | G_KXJ65323__46__1 [KXJ65323.1] or G_KXJ67356__46__1 [KXJ67356.1] or G_KXJ63168__46__1 [KXJ63168.1] or G_KXJ64590__46__1 [KXJ64590.1] | -
CS: Citrate synthase | Acetyl-CoA + H2O + Oxaloacetate → H+ + Citrate + CoA | cytoplasm | 2.3.3.16, 2.3.3.1, 2.3.3.3 | G_KXJ67363__46__1 [KXJ67363.1] | -
ACONTa: Aconitase (half-reaction A, Citrate hydro-lyase) | Citrate ⇌ H2O + Cis-Aconitate | cytoplasm | 4.2.1.3 | G_KXJ66656__46__1 [KXJ66656.1] or G_KXJ66651__46__1 [KXJ66651.1] | -
ACONTb: Aconitase (half-reaction B, Isocitrate hydro-lyase) | H2O + Cis-Aconitate ⇌ Isocitrate | cytoplasm | 4.2.1.3 | G_KXJ66656__46__1 [KXJ66656.1] or G_KXJ66651__46__1 [KXJ66651.1] | -
ICDHyr: Isocitrate dehydrogenase (NADP) | NADP+ + Isocitrate ⇌ 2-Oxoglutarate + NADPH + CO2 | cytoplasm | 1.1.1.42 | G_KXJ66193__46__1 [KXJ66193.1] or G_KXJ64937__46__1 [KXJ64937.1] | -
AKGDH: 2-Oxogluterate dehydrogenase | 2-Oxoglutarate + NAD+ + CoA → NADH + CO2 + Succinyl-CoA | cytoplasm | 1.2.1.52, 2.3.1.61, 1.8.1.4, 1.2.4.2 | G_KXJ67376__46__1 [KXJ67376.1] or G_KXJ67377__46__1 [KXJ67377.1] or (G_KXJ67378__46__1 [KXJ67378.1] and G_KXJ64384__46__1 [KXJ64384.1] and G_KXJ64435__46__1 [KXJ64435.1] and G_KXJ64074__46__1 [KXJ64074.1] and G_KXJ63962__46__1 [KXJ63962.1]) | -

Genes: G_KXJ67363__46__1, G_KXJ66193__46__1, G_KXJ64937__46__1, G_KXJ63934__46__1, G_KXJ67141__46__1, G_KXJ65323__46__1, G_KXJ67356__46__1, G_KXJ63168__46__1, G_KXJ64590__46__1, G_KXJ64786__46__1, G_KXJ67376__46__1, G_KXJ67377__46__1, G_KXJ67378__46__1, G_KXJ64384__46__1, G_KXJ64435__46__1, G_KXJ64074__46__1, G_KXJ63962__46__1, G_KXJ67735__46__1, G_KXJ67734__46__1, G_KXJ66656__46__1, G_KXJ66651__46__1